469618.10 (emmamglass/PATHGENN): Pentose phosphate pathway
Organism: Fusobacterium varium ATCC 27725
18 reactions and 29 genes.
The model file names no subsystems; reactions are grouped by the subsystem or pathway that their identifiers have in BiGG, VMH, KEGG or MetaCyc, so a group may be only a fragment of its pathway.
Identifiers like halu:HUG12_08345 are KEGG genes, often of other species, which seem to stand in for this genome's matching genes.

- GLCN + NADP <=> 2-Dehydro-D-gluconate + NADPH + H+ in the cytosol. D-Gluconate:Nadp+ 2-Oxidoreductase (EC 1.1.1.215), encoded by halu:HUG12_08345.
- D-Ribose + ATP <=> ADP + H+ + ribose-5-phosphate in the cytosol. Ribokinase (EC 2.7.1.15), encoded by pbt:ING2E5B_0097 or fva:FV113G1_19610 or pvg:CRN77_11395 or sfr:Sfri_3407 or mbj:KQ51_01759 or cfq:C2U38_13425.
- ribose-5-phosphate <=> D-Ribulose5-phosphate in the cytosol. 5-phosphoribose isomerase (EC 5.3.1.6), encoded by ful:C4N20_14870 or pcay:FRD00_24375.
- D-Ribulose5-phosphate <=> D-Xylulose5-phosphate in the cytosol. Erythrose-4-Phosphate Epimerase (EC 5.1.3.1), encoded by fva:FV113G1_12460.
- D-Xylulose5-phosphate + alpha-D-Ribose 5-phosphate <=> Glyceraldehyde3-phosphate + Sedoheptulose7-phosphate in the cytosol. Transketolase (EC 2.2.1.1), encoded by apv:Apar_0129 or fva:FV113G1_02540 or fva:FV113G1_02530.
- D-Xylulose5-phosphate + D-Erythrose4-phosphate <=> 6-O-phosphonato-beta-D-fructofuranose + Glyceraldehyde3-phosphate in the cytosol. D-Fructose 6-phosphate:D-glyceraldehyde-3-phosphate glycolaldehyde transferase (EC 2.2.1.1), encoded by apv:Apar_0129 or fva:FV113G1_02540 or fva:FV113G1_02530.
- 2-Keto-3-deoxy-6-phosphogluconate <=> Pyruvate + Glyceraldehyde3-phosphate in the cytosol. 2-Dehydro-3-Deoxy-D-Gluconate-6-Phosphate D-Glyceraldehyde-3-Phosphate-Lyase (EC 4.1.2.-, 4.1.2.14), encoded by ful:C4N20_09235 or fva:FV113G1_30070 or fva:FV113G1_10180.
- deoxyribose-5-phosphate <=> Acetaldehyde + Glyceraldehyde3-phosphate in the cytosol. 2-Deoxy-D-Ribose-5-Phosphate Acetaldehyde-Lyase (D-Glyceraldehyde-3-Phosphate-Forming) (EC 4.1.2.4), encoded by ful:C4N20_07565.
- D-arabino-6-Phospho-hex-3-ulose <=> 6-O-phosphonato-beta-D-fructofuranose in the cytosol. D-Arabino-Hex-3-Ulose-6-Phosphate Isomerase (EC 5.3.1.27), encoded by mfv:Mfer_1158.
- NADP + 6-Phospho-D-gluconate <=> NADPH + CO2 + D-Ribulose5-phosphate in the cytosol. Phosphogluconate Dehydrogenase (Decarboxylating) (EC 1.1.1.351, 1.1.1.44), encoded by snu:SPNA45_01674.
- ATP + ribose-5-phosphate <=> AMP + H+ + PRPP in the cytosol. 5-phosphoribose pyrophosphorylase (EC 2.7.6.1), encoded by ful:C4N20_09045.
- ATP + GLCN <=> 6-Phospho-D-gluconate + ADP + H+ in the cytosol. Gluconokinase (EC 2.7.1.12), encoded by psj:PSJM300_09350 or pstu:UIB01_10980.
- ATP + 2-keto-3-deoxygluconate <=> ADP + H+ + 2-Dehydro-3-deoxy-D-galactonate 6-phosphate in the cytosol. ATP:2-dehydro-3-deoxy-D-gluconate 6-phosphotransferase (EC 2.7.1.45), encoded by llp:GH975_03455 or ful:C4N20_11190.
- Ribose 1-phosphate <=> alpha-D-Ribose 5-phosphate in the cytosol. Phosphoglucomutase (EC 5.4.2.2, 5.4.2.7), encoded by fva:FV113G1_32870 or scou:SCORR_v1c07590 or fva:FV113G1_24200.
- deoxyribose-1-phosphate <=> deoxyribose-5-phosphate in the cytosol. 2-Deoxy-D-ribose 1-phosphate 1,5-phosphomutase (EC 5.4.2.7), encoded by fva:FV113G1_32870.
- deoxyribose-5-phosphate + ADP + H+ <=> Thyminose + ATP in the cytosol. Deoxyribokinase (EC 2.7.1.15), encoded by pbt:ING2E5B_0097 or fva:FV113G1_19610 or pvg:CRN77_11395 or sfr:Sfri_3407 or mbj:KQ51_01759 or cfq:C2U38_13425.
- Q + ALPHA-D-GLUCOSE <=> Gluconolactone + QH2 in the cytosol. D-glucose:ubiquinone oxidoreductase (EC 1.1.5.2), encoded by cko:CKO_00439.
- ATP + Glycerate <=> ADP + H+ + 2-Phospho-D-glycerate in the cytosol. ATP:(R)-glycerate 2-phosphotransferase (EC 2.7.1.-, 2.7.1.165, 2.7.1.31), encoded by ful:C4N20_03520.